One subsystem of ecModel_batch (SysBioChalmers/EnzymeConstrained_humanModels), a genome-scale metabolic model of Homo sapiens: 332 reactions and 2 genes (part 2 of 2).

reaction | equation | compartment | EC | gene rule | PMID
(No1) | 0.0057438 prot_P50416 [extracellular] + pmet_HMR_2660 [cytosol] -> cis-vaccenoyl-CoA [cytosol] + L-carnitine [cytosol] | several | - | CPT1A | -
(reversible) (arm) | L-carnitine + oleoyl-CoA -> pmet_HMR_2663_REV | cytosol | - | CPT1A or CPT1B | -
(reversible) (No1) | 0.0057438 prot_P50416 [extracellular] + pmet_HMR_2663_REV [cytosol] -> CoA [cytosol] + L-oleoylcarnitine [cytosol] | several | - | CPT1A | -
(arm) | CoA + L-oleoylcarnitine -> pmet_HMR_2663 | cytosol | - | CPT1A or CPT1B | -
(No1) | 0.0057438 prot_P50416 [extracellular] + pmet_HMR_2663 [cytosol] -> L-carnitine [cytosol] + oleoyl-CoA [cytosol] | several | - | CPT1A | -
(reversible) (arm) | L-carnitine + nonadecanoyl-CoA -> pmet_HMR_2675_REV | cytosol | - | CPT1A or CPT1B | -
(reversible) (No1) | 0.0057438 prot_P50416 [extracellular] + pmet_HMR_2675_REV [cytosol] -> CoA [cytosol] + nonadecanoylcarnitine [cytosol] | several | - | CPT1A | -
(arm) | CoA + nonadecanoylcarnitine -> pmet_HMR_2675 | cytosol | - | CPT1A or CPT1B | -
(No1) | 0.0057438 prot_P50416 [extracellular] + pmet_HMR_2675 [cytosol] -> L-carnitine [cytosol] + nonadecanoyl-CoA [cytosol] | several | - | CPT1A | -
(reversible) (arm) | eicosanoyl-CoA + L-carnitine -> pmet_HMR_2678_REV | cytosol | - | CPT1A or CPT1B | -
(reversible) (No1) | 0.0057438 prot_P50416 [extracellular] + pmet_HMR_2678_REV [cytosol] -> CoA [cytosol] + eicosanoylcarnitine [cytosol] | several | - | CPT1A | -
(arm) | CoA + eicosanoylcarnitine -> pmet_HMR_2678 | cytosol | - | CPT1A or CPT1B | -
(No1) | 0.0057438 prot_P50416 [extracellular] + pmet_HMR_2678 [cytosol] -> eicosanoyl-CoA [cytosol] + L-carnitine [cytosol] | several | - | CPT1A | -
(reversible) (arm) | heneicosanoyl-CoA + L-carnitine -> pmet_HMR_2699_REV | cytosol | - | CPT1A or CPT1B | -
(reversible) (No1) | 0.0057438 prot_P50416 [extracellular] + pmet_HMR_2699_REV [cytosol] -> CoA [cytosol] + heneicosanoylcarnitine [cytosol] | several | - | CPT1A | -
(arm) | CoA + heneicosanoylcarnitine -> pmet_HMR_2699 | cytosol | - | CPT1A or CPT1B | -
(No1) | 0.0057438 prot_P50416 [extracellular] + pmet_HMR_2699 [cytosol] -> heneicosanoyl-CoA [cytosol] + L-carnitine [cytosol] | several | - | CPT1A | -
(reversible) (arm) | docosanoyl-CoA + L-carnitine -> pmet_HMR_2702_REV | cytosol | - | CPT1A or CPT1B | -
(reversible) (No1) | 0.0057438 prot_P50416 [extracellular] + pmet_HMR_2702_REV [cytosol] -> CoA [cytosol] + docosanoylcarnitine [cytosol] | several | - | CPT1A | -
(arm) | CoA + docosanoylcarnitine -> pmet_HMR_2702 | cytosol | - | CPT1A or CPT1B | -
(No1) | 0.0057438 prot_P50416 [extracellular] + pmet_HMR_2702 [cytosol] -> docosanoyl-CoA [cytosol] + L-carnitine [cytosol] | several | - | CPT1A | -
(reversible) (arm) | L-carnitine + linolenoyl-CoA -> pmet_HMR_2711_REV | cytosol | - | CPT1A or CPT1B | -
(reversible) (No1) | 0.0057438 prot_P50416 [extracellular] + pmet_HMR_2711_REV [cytosol] -> CoA [cytosol] + octadecatrienoylcarnitine [cytosol] | several | - | CPT1A | -
(arm) | CoA + octadecatrienoylcarnitine -> pmet_HMR_2711 | cytosol | - | CPT1A or CPT1B | -
(No1) | 0.0057438 prot_P50416 [extracellular] + pmet_HMR_2711 [cytosol] -> L-carnitine [cytosol] + linolenoyl-CoA [cytosol] | several | - | CPT1A | -
(reversible) (arm) | L-carnitine + linoleoyl-CoA -> pmet_HMR_2742_REV | cytosol | - | CPT1A or CPT1B | -
(reversible) (No1) | 0.0057438 prot_P50416 [extracellular] + pmet_HMR_2742_REV [cytosol] -> CoA [cytosol] + linoleic-carnitine [cytosol] | several | - | CPT1A | -
(arm) | CoA + linoleic-carnitine -> pmet_HMR_2742 | cytosol | - | CPT1A or CPT1B | -
(No1) | 0.0057438 prot_P50416 [extracellular] + pmet_HMR_2742 [cytosol] -> L-carnitine [cytosol] + linoleoyl-CoA [cytosol] | several | - | CPT1A | -
(reversible) (arm) | gamma-linolenoyl-CoA + L-carnitine -> pmet_HMR_2746_REV | cytosol | - | CPT1A or CPT1B | -
(reversible) (No1) | 0.0057438 prot_P50416 [extracellular] + pmet_HMR_2746_REV [cytosol] -> CoA [cytosol] + gamma-linolenoylcarnitine [cytosol] | several | - | CPT1A | -
(arm) | CoA + gamma-linolenoylcarnitine -> pmet_HMR_2746 | cytosol | - | CPT1A or CPT1B | -
(No1) | 0.0057438 prot_P50416 [extracellular] + pmet_HMR_2746 [cytosol] -> gamma-linolenoyl-CoA [cytosol] + L-carnitine [cytosol] | several | - | CPT1A | -
(reversible) (arm) | dihomo-gamma-linolenoyl-CoA + L-carnitine -> pmet_HMR_2752_REV | cytosol | - | CPT1A or CPT1B | -
(reversible) (No1) | 0.0057438 prot_P50416 [extracellular] + pmet_HMR_2752_REV [cytosol] -> CoA [cytosol] + eicosatrienoylcarnitine [cytosol] | several | - | CPT1A | -
(arm) | CoA + eicosatrienoylcarnitine -> pmet_HMR_2752 | cytosol | - | CPT1A or CPT1B | -
(No1) | 0.0057438 prot_P50416 [extracellular] + pmet_HMR_2752 [cytosol] -> dihomo-gamma-linolenoyl-CoA [cytosol] + L-carnitine [cytosol] | several | - | CPT1A | -
(reversible) (arm) | arachidonyl-CoA + L-carnitine -> pmet_HMR_2755_REV | cytosol | - | CPT1A or CPT1B | -
(reversible) (No1) | 0.0057438 prot_P50416 [extracellular] + pmet_HMR_2755_REV [cytosol] -> arachidonyl-carnitine [cytosol] + CoA [cytosol] | several | - | CPT1A | -
(arm) | arachidonyl-carnitine + CoA -> pmet_HMR_2755 | cytosol | - | CPT1A or CPT1B | -
(No1) | 0.0057438 prot_P50416 [extracellular] + pmet_HMR_2755 [cytosol] -> arachidonyl-CoA [cytosol] + L-carnitine [cytosol] | several | - | CPT1A | -
(reversible) (arm) | L-carnitine + octanoyl-CoA -> pmet_HMR_3032_REV | cytosol | - | CPT1A or CPT1B | -
(reversible) (No1) | 0.0057438 prot_P50416 [extracellular] + pmet_HMR_3032_REV [cytosol] -> CoA [cytosol] + L-octanoylcarnitine [cytosol] | several | - | CPT1A | -
(arm) | CoA + L-octanoylcarnitine -> pmet_HMR_3032 | cytosol | - | CPT1A or CPT1B | -
(No1) | 0.0057438 prot_P50416 [extracellular] + pmet_HMR_3032 [cytosol] -> L-carnitine [cytosol] + octanoyl-CoA [cytosol] | several | - | CPT1A | -
(No2) | 0.0057438 prot_Q92523 [extracellular] + pmet_HMR_3032 [cytosol] -> L-carnitine [cytosol] + octanoyl-CoA [cytosol] | several | - | CPT1B | -
(reversible) (No2) | 0.0057438 prot_Q92523 [extracellular] + pmet_HMR_3032_REV [cytosol] -> CoA [cytosol] + L-octanoylcarnitine [cytosol] | several | - | CPT1B | -
(No2) | 0.0057438 prot_Q92523 [extracellular] + pmet_HMR_2755 [cytosol] -> arachidonyl-CoA [cytosol] + L-carnitine [cytosol] | several | - | CPT1B | -
(reversible) (No2) | 0.0057438 prot_Q92523 [extracellular] + pmet_HMR_2755_REV [cytosol] -> arachidonyl-carnitine [cytosol] + CoA [cytosol] | several | - | CPT1B | -
(No2) | 0.0057438 prot_Q92523 [extracellular] + pmet_HMR_2752 [cytosol] -> dihomo-gamma-linolenoyl-CoA [cytosol] + L-carnitine [cytosol] | several | - | CPT1B | -
(reversible) (No2) | 0.0057438 prot_Q92523 [extracellular] + pmet_HMR_2752_REV [cytosol] -> CoA [cytosol] + eicosatrienoylcarnitine [cytosol] | several | - | CPT1B | -
(No2) | 0.0057438 prot_Q92523 [extracellular] + pmet_HMR_2746 [cytosol] -> gamma-linolenoyl-CoA [cytosol] + L-carnitine [cytosol] | several | - | CPT1B | -
(reversible) (No2) | 0.0057438 prot_Q92523 [extracellular] + pmet_HMR_2746_REV [cytosol] -> CoA [cytosol] + gamma-linolenoylcarnitine [cytosol] | several | - | CPT1B | -
(No2) | 0.0057438 prot_Q92523 [extracellular] + pmet_HMR_2742 [cytosol] -> L-carnitine [cytosol] + linoleoyl-CoA [cytosol] | several | - | CPT1B | -
(reversible) (No2) | 0.0057438 prot_Q92523 [extracellular] + pmet_HMR_2742_REV [cytosol] -> CoA [cytosol] + linoleic-carnitine [cytosol] | several | - | CPT1B | -
(No2) | 0.0057438 prot_Q92523 [extracellular] + pmet_HMR_2711 [cytosol] -> L-carnitine [cytosol] + linolenoyl-CoA [cytosol] | several | - | CPT1B | -
(reversible) (No2) | 0.0057438 prot_Q92523 [extracellular] + pmet_HMR_2711_REV [cytosol] -> CoA [cytosol] + octadecatrienoylcarnitine [cytosol] | several | - | CPT1B | -
(No2) | 0.0057438 prot_Q92523 [extracellular] + pmet_HMR_2702 [cytosol] -> docosanoyl-CoA [cytosol] + L-carnitine [cytosol] | several | - | CPT1B | -
(reversible) (No2) | 0.0057438 prot_Q92523 [extracellular] + pmet_HMR_2702_REV [cytosol] -> CoA [cytosol] + docosanoylcarnitine [cytosol] | several | - | CPT1B | -
(No2) | 0.0057438 prot_Q92523 [extracellular] + pmet_HMR_2699 [cytosol] -> heneicosanoyl-CoA [cytosol] + L-carnitine [cytosol] | several | - | CPT1B | -
(reversible) (No2) | 0.0057438 prot_Q92523 [extracellular] + pmet_HMR_2699_REV [cytosol] -> CoA [cytosol] + heneicosanoylcarnitine [cytosol] | several | - | CPT1B | -
(No2) | 0.0057438 prot_Q92523 [extracellular] + pmet_HMR_2678 [cytosol] -> eicosanoyl-CoA [cytosol] + L-carnitine [cytosol] | several | - | CPT1B | -
(reversible) (No2) | 0.0057438 prot_Q92523 [extracellular] + pmet_HMR_2678_REV [cytosol] -> CoA [cytosol] + eicosanoylcarnitine [cytosol] | several | - | CPT1B | -
(No2) | 0.0057438 prot_Q92523 [extracellular] + pmet_HMR_2675 [cytosol] -> L-carnitine [cytosol] + nonadecanoyl-CoA [cytosol] | several | - | CPT1B | -
(reversible) (No2) | 0.0057438 prot_Q92523 [extracellular] + pmet_HMR_2675_REV [cytosol] -> CoA [cytosol] + nonadecanoylcarnitine [cytosol] | several | - | CPT1B | -
(No2) | 0.0057438 prot_Q92523 [extracellular] + pmet_HMR_2663 [cytosol] -> L-carnitine [cytosol] + oleoyl-CoA [cytosol] | several | - | CPT1B | -
(reversible) (No2) | 0.0057438 prot_Q92523 [extracellular] + pmet_HMR_2663_REV [cytosol] -> CoA [cytosol] + L-oleoylcarnitine [cytosol] | several | - | CPT1B | -
(No2) | 0.0057438 prot_Q92523 [extracellular] + pmet_HMR_2660 [cytosol] -> cis-vaccenoyl-CoA [cytosol] + L-carnitine [cytosol] | several | - | CPT1B | -
(reversible) (No2) | 0.0057438 prot_Q92523 [extracellular] + pmet_HMR_2660_REV [cytosol] -> CoA [cytosol] + octadecenoylcarnitine(7) [cytosol] | several | - | CPT1B | -
(No2) | 0.0057438 prot_Q92523 [extracellular] + pmet_HMR_2654 [cytosol] -> L-carnitine [cytosol] + stearoyl-CoA [cytosol] | several | - | CPT1B | -
(reversible) (No2) | 0.0057438 prot_Q92523 [extracellular] + pmet_HMR_2654_REV [cytosol] -> CoA [cytosol] + stearoylcarnitine [cytosol] | several | - | CPT1B | -
(No2) | 0.0057438 prot_Q92523 [extracellular] + pmet_HMR_2642 [cytosol] -> heptadecanoyl-CoA [cytosol] + L-carnitine [cytosol] | several | - | CPT1B | -
(reversible) (No2) | 0.0057438 prot_Q92523 [extracellular] + pmet_HMR_2642_REV [cytosol] -> CoA [cytosol] + heptadecanoylcarnitine [cytosol] | several | - | CPT1B | -
(No2) | 0.0057438 prot_Q92523 [extracellular] + pmet_HMR_2636 [cytosol] -> L-carnitine [cytosol] + palmitoleoyl-CoA [cytosol] | several | - | CPT1B | -
(reversible) (No2) | 0.0057438 prot_Q92523 [extracellular] + pmet_HMR_2636_REV [cytosol] -> CoA [cytosol] + palmitoleoyl-carnitine [cytosol] | several | - | CPT1B | -
(No2) | 0.0057438 prot_Q92523 [extracellular] + pmet_HMR_2626 [cytosol] -> L-carnitine [cytosol] + palmitoyl-CoA [cytosol] | several | - | CPT1B | -
(reversible) (No2) | 0.0057438 prot_Q92523 [extracellular] + pmet_HMR_2626_REV [cytosol] -> CoA [cytosol] + L-palmitoylcarnitine [cytosol] | several | - | CPT1B | -
(No2) | 0.0057438 prot_Q92523 [extracellular] + pmet_HMR_2623 [cytosol] -> L-carnitine [cytosol] + pentadecanoyl-CoA [cytosol] | several | - | CPT1B | -
(reversible) (No2) | 0.0057438 prot_Q92523 [extracellular] + pmet_HMR_2623_REV [cytosol] -> CoA [cytosol] + pentadecanoylcarnitine [cytosol] | several | - | CPT1B | -
(No2) | 0.0057438 prot_Q92523 [extracellular] + pmet_HMR_2608 [cytosol] -> L-carnitine [cytosol] + myristoyl-CoA [cytosol] | several | - | CPT1B | -
(reversible) (No2) | 0.0057438 prot_Q92523 [extracellular] + pmet_HMR_2608_REV [cytosol] -> CoA [cytosol] + tetradecanoylcarnitine [cytosol] | several | - | CPT1B | -
(No2) | 0.0057438 prot_Q92523 [extracellular] + pmet_HMR_2605 [cytosol] -> L-carnitine [cytosol] + tridecanoyl-CoA [cytosol] | several | - | CPT1B | -
(reversible) (No2) | 0.0057438 prot_Q92523 [extracellular] + pmet_HMR_2605_REV [cytosol] -> CoA [cytosol] + tridecanoylcarnitine [cytosol] | several | - | CPT1B | -
(No2) | 0.0057438 prot_Q92523 [extracellular] + pmet_HMR_2602 [cytosol] -> lauroyl-CoA [cytosol] + L-carnitine [cytosol] | several | - | CPT1B | -
(reversible) (No2) | 0.0057438 prot_Q92523 [extracellular] + pmet_HMR_2602_REV [cytosol] -> CoA [cytosol] + dodecanoylcarnitine [cytosol] | several | - | CPT1B | -
(No2) | 0.0057438 prot_Q92523 [extracellular] + pmet_HMR_2599 [cytosol] -> L-carnitine [cytosol] + malonyl-CoA [cytosol] | several | - | CPT1B | -
(reversible) (No2) | 0.0057438 prot_Q92523 [extracellular] + pmet_HMR_2599_REV [cytosol] -> CoA [cytosol] + malonyl-carnitin [cytosol] | several | - | CPT1B | -
(No2) | 0.0057438 prot_Q92523 [extracellular] + pmet_HMR_2594 [cytosol] -> L-carnitine [cytosol] + propanoyl-CoA [cytosol] | several | - | CPT1B | -
(reversible) (No2) | 0.0057438 prot_Q92523 [extracellular] + pmet_HMR_2594_REV [cytosol] -> CoA [cytosol] + O-propanoylcarnitine [cytosol] | several | - | CPT1B | -
(No2) | 0.0057438 prot_Q92523 [extracellular] + pmet_HMR_2591 [cytosol] -> acetyl-CoA [cytosol] + L-carnitine [cytosol] | several | - | CPT1B | -
(reversible) (No2) | 0.0057438 prot_Q92523 [extracellular] + pmet_HMR_2591_REV [cytosol] -> CoA [cytosol] + O-acetylcarnitine [cytosol] | several | - | CPT1B | -
(reversible) (No2) | 0.0057438 prot_Q92523 [extracellular] + pmet_HMR_2877_REV [cytosol] -> 12,15,18,21-tetracosatetraenoyl-CoA [cytosol] + L-carnitine [cytosol] | several | - | CPT1B | -
(No2) | 0.0057438 prot_Q92523 [extracellular] + pmet_HMR_2877 [cytosol] -> 12,15,18,21-tetracosatetraenoylcarnitine [cytosol] + CoA [cytosol] | several | - | CPT1B | -
(reversible) (No2) | 0.0057438 prot_Q92523 [extracellular] + pmet_HMR_2774_REV [cytosol] -> 10,13,16-docosatrienoyl-CoA [cytosol] + L-carnitine [cytosol] | several | - | CPT1B | -
(No2) | 0.0057438 prot_Q92523 [extracellular] + pmet_HMR_2774 [cytosol] -> 10,13,16-docosatrienoylcarnitine [cytosol] + CoA [cytosol] | several | - | CPT1B | -
(reversible) (No2) | 0.0057438 prot_Q92523 [extracellular] + pmet_HMR_2771_REV [cytosol] -> (13Z,16Z)-docosadienoyl-CoA [cytosol] + L-carnitine [cytosol] | several | - | CPT1B | -
(No2) | 0.0057438 prot_Q92523 [extracellular] + pmet_HMR_2771 [cytosol] -> (13Z,16Z)-docosadienoylcarnitine [cytosol] + CoA [cytosol] + H+ [cytosol] | several | - | CPT1B | -
(reversible) (No2) | 0.0057438 prot_Q92523 [extracellular] + pmet_HMR_2768_REV [cytosol] -> (11Z,14Z)-eicosadienoyl-CoA [cytosol] + L-carnitine [cytosol] | several | - | CPT1B | -
(No2) | 0.0057438 prot_Q92523 [extracellular] + pmet_HMR_2768 [cytosol] -> CoA [cytosol] + eicosadienoylcarnitine [cytosol] | several | - | CPT1B | -
(reversible) (No2) | 0.0057438 prot_Q92523 [extracellular] + pmet_HMR_2762_REV [cytosol] -> (4Z,7Z,10Z,13Z,16Z)-docosapentaenoyl-CoA [cytosol] + L-carnitine [cytosol] | several | - | CPT1B | -
(No2) | 0.0057438 prot_Q92523 [extracellular] + pmet_HMR_2762 [cytosol] -> (4Z,7Z,10Z,13Z,16Z)-docosapentaenoylcarnitine [cytosol] + CoA [cytosol] | several | - | CPT1B | -
(reversible) (No2) | 0.0057438 prot_Q92523 [extracellular] + pmet_HMR_2759_REV [cytosol] -> (7Z,10Z,13Z,16Z)-docosatetraenoyl-CoA [cytosol] + L-carnitine [cytosol] | several | - | CPT1B | -
(No2) | 0.0057438 prot_Q92523 [extracellular] + pmet_HMR_2759 [cytosol] -> CoA [cytosol] + ocosatetraenoylcarnitine [cytosol] | several | - | CPT1B | -
(reversible) (No2) | 0.0057438 prot_Q92523 [extracellular] + pmet_HMR_2739_REV [cytosol] -> 10,13,16,19-docosatetraenoyl-CoA [cytosol] + L-carnitine [cytosol] | several | - | CPT1B | -
(No2) | 0.0057438 prot_Q92523 [extracellular] + pmet_HMR_2739 [cytosol] -> 10,13,16,19-docosatetraenoylcarnitine [cytosol] + CoA [cytosol] | several | - | CPT1B | -
(reversible) (No2) | 0.0057438 prot_Q92523 [extracellular] + pmet_HMR_2736_REV [cytosol] -> 13,16,19-docosatrienoyl-CoA [cytosol] + L-carnitine [cytosol] | several | - | CPT1B | -
(No2) | 0.0057438 prot_Q92523 [extracellular] + pmet_HMR_2736 [cytosol] -> 13,16,19-docosatrienoylcarnitine [cytosol] + CoA [cytosol] | several | - | CPT1B | -
(reversible) (No2) | 0.0057438 prot_Q92523 [extracellular] + pmet_HMR_2733_REV [cytosol] -> (11Z,14Z,17Z)-eicosatrienoyl-CoA [cytosol] + L-carnitine [cytosol] | several | - | CPT1B | -
(No2) | 0.0057438 prot_Q92523 [extracellular] + pmet_HMR_2733 [cytosol] -> (11Z,14Z,17Z)-eicosatrienoylcarnitine [cytosol] + CoA [cytosol] | several | - | CPT1B | -
(reversible) (No2) | 0.0057438 prot_Q92523 [extracellular] + pmet_HMR_2730_REV [cytosol] -> (4Z,7Z,10Z,13Z,16Z,19Z)-docosahexaenoyl-CoA [cytosol] + L-carnitine [cytosol] | several | - | CPT1B | -
(No2) | 0.0057438 prot_Q92523 [extracellular] + pmet_HMR_2730 [cytosol] -> CoA [cytosol] + docosahexaenoylcarnitine [cytosol] | several | - | CPT1B | -
(reversible) (No2) | 0.0057438 prot_Q92523 [extracellular] + pmet_HMR_2726_REV [cytosol] -> (7Z,10Z,13Z,16Z,19Z)-docosapentaenoyl-CoA [cytosol] + L-carnitine [cytosol] | several | - | CPT1B | -
(No2) | 0.0057438 prot_Q92523 [extracellular] + pmet_HMR_2726 [cytosol] -> (7Z,10Z,13Z,16Z,19Z)-docosapentaenoylcarnitine [cytosol] + CoA [cytosol] | several | - | CPT1B | -
(reversible) (No2) | 0.0057438 prot_Q92523 [extracellular] + pmet_HMR_2720_REV [cytosol] -> (5Z,8Z,11Z,14Z,17Z)-eicosapentaenoyl-CoA [cytosol] + L-carnitine [cytosol] | several | - | CPT1B | -
(No2) | 0.0057438 prot_Q92523 [extracellular] + pmet_HMR_2720 [cytosol] -> (5Z,8Z,11Z,14Z,17Z)-eicosapentaenoylcarnitine [cytosol] + CoA [cytosol] | several | - | CPT1B | -
(reversible) (No2) | 0.0057438 prot_Q92523 [extracellular] + pmet_HMR_2717_REV [cytosol] -> (8Z,11Z,14Z,17Z)-eicosatetraenoyl-CoA [cytosol] + L-carnitine [cytosol] | several | - | CPT1B | -
(No2) | 0.0057438 prot_Q92523 [extracellular] + pmet_HMR_2717 [cytosol] -> (8Z,11Z,14Z,17Z)-eicosatetraenoylcarnitine [cytosol] + CoA [cytosol] | several | - | CPT1B | -
(reversible) (No2) | 0.0057438 prot_Q92523 [extracellular] + pmet_HMR_2714_REV [cytosol] -> (6Z,9Z,12Z,15Z)-octadecatetraenoyl-CoA [cytosol] + L-carnitine [cytosol] | several | - | CPT1B | -
(No2) | 0.0057438 prot_Q92523 [extracellular] + pmet_HMR_2714 [cytosol] -> (6Z,9Z,12Z,15Z)-octadecatetraenoylcarnitine [cytosol] + CoA [cytosol] | several | - | CPT1B | -
(reversible) (No2) | 0.0057438 prot_Q92523 [extracellular] + pmet_HMR_2708_REV [cytosol] -> (11Z)-docosenoyl-CoA [cytosol] + L-carnitine [cytosol] | several | - | CPT1B | -
(No2) | 0.0057438 prot_Q92523 [extracellular] + pmet_HMR_2708 [cytosol] -> CoA [cytosol] + docosenoylcarnitine(11) [cytosol] | several | - | CPT1B | -
(reversible) (No2) | 0.0057438 prot_Q92523 [extracellular] + pmet_HMR_2705_REV [cytosol] -> (13Z)-docosenoyl-CoA [cytosol] + L-carnitine [cytosol] | several | - | CPT1B | -
(No2) | 0.0057438 prot_Q92523 [extracellular] + pmet_HMR_2705 [cytosol] -> CoA [cytosol] + docosenoylcarnitine [cytosol] | several | - | CPT1B | -
(reversible) (No2) | 0.0057438 prot_Q92523 [extracellular] + pmet_HMR_2693_REV [cytosol] -> (5Z,8Z,11Z)-eicosatrienoyl-CoA [cytosol] + L-carnitine [cytosol] | several | - | CPT1B | -
(No2) | 0.0057438 prot_Q92523 [extracellular] + pmet_HMR_2693 [cytosol] -> (5Z,8Z,11Z)-eicosatrienoylcarnitine [cytosol] + CoA [cytosol] | several | - | CPT1B | -
(reversible) (No2) | 0.0057438 prot_Q92523 [extracellular] + pmet_HMR_2690_REV [cytosol] -> (8Z,11Z)-eicosadienoyl-CoA [cytosol] + L-carnitine [cytosol] | several | - | CPT1B | -
(No2) | 0.0057438 prot_Q92523 [extracellular] + pmet_HMR_2690 [cytosol] -> (8Z,11Z)-eicosadienoylcarnitine [cytosol] + CoA [cytosol] | several | - | CPT1B | -
(reversible) (No2) | 0.0057438 prot_Q92523 [extracellular] + pmet_HMR_2687_REV [cytosol] -> 9-eicosenoyl-CoA [cytosol] + L-carnitine [cytosol] | several | - | CPT1B | -
(No2) | 0.0057438 prot_Q92523 [extracellular] + pmet_HMR_2687 [cytosol] -> CoA [cytosol] + eicosenoylcarnitine(11) [cytosol] | several | - | CPT1B | -
(reversible) (No2) | 0.0057438 prot_Q92523 [extracellular] + pmet_HMR_2684_REV [cytosol] -> (11Z)-eicosenoyl-CoA [cytosol] + L-carnitine [cytosol] | several | - | CPT1B | -
(No2) | 0.0057438 prot_Q92523 [extracellular] + pmet_HMR_2684 [cytosol] -> CoA [cytosol] + eicosenoylcarnitine(9) [cytosol] | several | - | CPT1B | -
(reversible) (No2) | 0.0057438 prot_Q92523 [extracellular] + pmet_HMR_2681_REV [cytosol] -> (13Z)-eicosenoyl-CoA [cytosol] + L-carnitine [cytosol] | several | - | CPT1B | -
(No2) | 0.0057438 prot_Q92523 [extracellular] + pmet_HMR_2681 [cytosol] -> CoA [cytosol] + eicosenoylcarnitine(7) [cytosol] | several | - | CPT1B | -
(reversible) (No2) | 0.0057438 prot_Q92523 [extracellular] + pmet_HMR_2672_REV [cytosol] -> (6Z,9Z)-octadecadienoyl-CoA [cytosol] + L-carnitine [cytosol] | several | - | CPT1B | -
(No2) | 0.0057438 prot_Q92523 [extracellular] + pmet_HMR_2672 [cytosol] -> (6Z,9Z)-octadecadienoylcarnitine [cytosol] + CoA [cytosol] | several | - | CPT1B | -
(reversible) (No2) | 0.0057438 prot_Q92523 [extracellular] + pmet_HMR_2669_REV [cytosol] -> (7Z)-octadecenoyl-CoA [cytosol] + L-carnitine [cytosol] | several | - | CPT1B | -
(No2) | 0.0057438 prot_Q92523 [extracellular] + pmet_HMR_2669 [cytosol] -> CoA [cytosol] + octadecenoylcarnitine(11) [cytosol] | several | - | CPT1B | -
(reversible) (No2) | 0.0057438 prot_Q92523 [extracellular] + pmet_HMR_2666_REV [cytosol] -> (9E)-octadecenoyl-CoA [cytosol] + L-carnitine [cytosol] | several | - | CPT1B | -
(No2) | 0.0057438 prot_Q92523 [extracellular] + pmet_HMR_2666 [cytosol] -> (9E)-octadecenoylcarnitine [cytosol] + CoA [cytosol] | several | - | CPT1B | -
(reversible) (No2) | 0.0057438 prot_Q92523 [extracellular] + pmet_HMR_2657_REV [cytosol] -> (13Z)-octadecenoyl-CoA [cytosol] + L-carnitine [cytosol] | several | - | CPT1B | -
(No2) | 0.0057438 prot_Q92523 [extracellular] + pmet_HMR_2657 [cytosol] -> CoA [cytosol] + octadecenoylcarnitine(5) [cytosol] | several | - | CPT1B | -
(reversible) (No2) | 0.0057438 prot_Q92523 [extracellular] + pmet_HMR_2651_REV [cytosol] -> 9-heptadecenoyl-CoA [cytosol] + L-carnitine [cytosol] | several | - | CPT1B | -
(No2) | 0.0057438 prot_Q92523 [extracellular] + pmet_HMR_2651 [cytosol] -> CoA [cytosol] + heptadecenoylcarnitine(8) [cytosol] | several | - | CPT1B | -
(reversible) (No2) | 0.0057438 prot_Q92523 [extracellular] + pmet_HMR_2648_REV [cytosol] -> (10Z)-heptadecenoyl-CoA [cytosol] + L-carnitine [cytosol] | several | - | CPT1B | -
(No2) | 0.0057438 prot_Q92523 [extracellular] + pmet_HMR_2648 [cytosol] -> CoA [cytosol] + heptadecenoylcarnitine(7) [cytosol] | several | - | CPT1B | -
(reversible) (No2) | 0.0057438 prot_Q92523 [extracellular] + pmet_HMR_2633_REV [cytosol] -> 7-hexadecenoyl-CoA [cytosol] + L-carnitine [cytosol] | several | - | CPT1B | -
(No2) | 0.0057438 prot_Q92523 [extracellular] + pmet_HMR_2633 [cytosol] -> CoA [cytosol] + hexadecenoylcarnitine(9) [cytosol] | several | - | CPT1B | -
(reversible) (No2) | 0.0057438 prot_Q92523 [extracellular] + pmet_HMR_2620_REV [cytosol] -> 5-tetradecenoyl-CoA [cytosol] + L-carnitine [cytosol] | several | - | CPT1B | -
(No2) | 0.0057438 prot_Q92523 [extracellular] + pmet_HMR_2620 [cytosol] -> CoA [cytosol] + tetradecenoylcarnitine(9) [cytosol] | several | - | CPT1B | -
(reversible) (No2) | 0.0057438 prot_Q92523 [extracellular] + pmet_HMR_2614_REV [cytosol] -> (7Z)-tetradecenoyl-CoA [cytosol] + L-carnitine [cytosol] | several | - | CPT1B | -
(No2) | 0.0057438 prot_Q92523 [extracellular] + pmet_HMR_2614 [cytosol] -> CoA [cytosol] + tetradecenoylcarnitine(7) [cytosol] | several | - | CPT1B | -
(reversible) (No2) | 0.0057438 prot_Q92523 [extracellular] + pmet_HMR_2611_REV [cytosol] -> (9E)-tetradecenoyl-CoA [cytosol] + L-carnitine [cytosol] | several | - | CPT1B | -
(No2) | 0.0057438 prot_Q92523 [extracellular] + pmet_HMR_2611 [cytosol] -> CoA [cytosol] + tetradecenoylcarnitine(5) [cytosol] | several | - | CPT1B | -
(reversible) (No2) | 0.0057438 prot_Q92523 [extracellular] + pmet_HMR_0159_REV [cytosol] -> butyryl-CoA [cytosol] + L-carnitine [cytosol] | several | - | CPT1B | -
(No2) | pmet_HMR_0159 [cytosol] + 0.0057438 prot_Q92523 [extracellular] -> CoA [cytosol] + O-butanoylcarnitine [cytosol] | several | - | CPT1B | -

Subsystem: Carnitine shuttle (cytosolic)